One subsystem of Model Exported from COBRA Toolbox (davissineath/oncovirus-hpv), a genome-scale metabolic model of an organism or community that the file does not name: 38 reactions and 17 genes.
The model file names no subsystems; reactions are grouped by the subsystem or pathway that their identifiers have in BiGG, VMH, KEGG or MetaCyc, so a group may be only a fragment of its pathway.

- H+ + NADPH(4-) + 7alpha-hydroxycholest-4-en-3-one -> NADP(3-) + 7alpha-hydroxy-5beta-cholestan-3-one in the cytoplasm. aldo-keto reductase family 1, member D1 (delta 4-3-ketosteroid-5-beta-reductase) (EC 1.3.99.6), encoded by HGNC:388.
- H+ + NADH(2-) + 7alpha-hydroxy-5beta-cholestan-3-one -> NAD(1-) + 5beta-cholestane-3alpha,7alpha-diol in the cytoplasm. aldo-keto reductase family 1, member C4 (chlordecone reductase; 3-alpha hydroxysteroid dehydrogenase, type I; dihydrodiol dehydrogenase 4) (EC 1.1.1.50), encoded by HGNC:387.
- H+ + NADPH(4-) + 7alpha,12alpha-dihydroxycholest-4-en-3-one -> NADP(3-) + 7alpha,12alpha-dihydroxy-5beta-cholestan-3-one in the cytoplasm. aldo-keto reductase family 1, member D1 (delta 4-3-ketosteroid-5-beta-reductase) (EC 1.3.99.6), encoded by HGNC:388.
- H+ + NADH(2-) + 7alpha,12alpha-dihydroxy-5beta-cholestan-3-one -> NAD(1-) + 5beta-cholestane-3alpha,7alpha,12alpha-triol in the cytoplasm. aldo-keto reductase family 1, member C4 (chlordecone reductase; 3-alpha hydroxysteroid dehydrogenase, type I; dihydrodiol dehydrogenase 4) (EC 1.1.1.50), encoded by HGNC:387.
- ATP(4-) + coenzyme A(4-) + 3alpha,7alpha-dihydroxy-5beta-cholestan-26-oic acid -> AMP(2-) + 3alpha,7alpha-dihydroxy-5beta-cholestan-26-oyl-CoA + diphosphate(3-) in the endoplasmic reticulum. Very-long-chain-fatty-acid-CoA ligase (EC 6.2.1.7), encoded by HGNC:10996 or HGNC:10999.
- 3alpha,7alpha-dihydroxy-5beta-cholestan-26-oyl-CoA + 0.5 dioxygen -> 3alpha,7alpha-dihydroxy-5beta-cholest-24-enoyl-CoA + H2O in the endoplasmic reticulum. alpha-methylacyl-CoA racemase (reductase), encoded by HGNC:451.
- ATP(4-) + coenzyme A(4-) + 3alpha,7alpha,12alpha-trihydroxy-5beta-cholestan-26-oic acid -> AMP(2-) + (25R)-3alpha,7alpha,12alpha-trihydroxy-5beta-cholestan-26-oyl-CoA(4-) + diphosphate(3-) in the endoplasmic reticulum. Very-long-chain-fatty-acid-CoA ligase (EC 6.2.1.7), encoded by HGNC:10996.
- (25R)-3alpha,7alpha,12alpha-trihydroxy-5beta-cholestan-26-oyl-CoA(4-) -> (25S)-3alpha,7alpha,12alpha-trihydroxy-5beta-cholestanoyl-CoA in the endoplasmic reticulum. alpha-methylacyl-CoA racemase, encoded by HGNC:451.
- 3alpha,7alpha-dihydroxy-5beta-cholest-24-enoyl-CoA + FADH2(2-) + 0.5 dioxygen -> FAD + 3alpha,7alpha,24-trihydroxy-5beta-cholestan-26-oyl-CoA in the peroxisome. acyl-Coenzyme A oxidase 2, branched chain, encoded by HGNC:120.
- (25S)-3alpha,7alpha,12alpha-trihydroxy-5beta-cholestanoyl-CoA + FADH2(2-) + dioxygen -> 3alpha,7alpha,12alpha-trihydroxy-5beta-cholest-24-en-26-oyl-CoA + FAD + 2 H2O in the peroxisome. acyl-Coenzyme A oxidase 2, branched chain, encoded by HGNC:120.
- 3alpha,7alpha,12alpha-trihydroxy-5beta-cholest-24-en-26-oyl-CoA + H+ + NADPH(4-) + dioxygen -> 3alpha,7alpha,12alpha-trihydroxy-24-oxo-5beta-cholestan-26-oyl-CoA(4-) + H2O + NADP(3-) in the peroxisome. hydroxysteroid (17-beta) dehydrogenase 4, encoded by HGNC:5213.
- 3alpha,7alpha,12alpha-trihydroxy-24-oxo-5beta-cholestan-26-oyl-CoA(4-) + coenzyme A(4-) -> choloyl-CoA(4-) + propionyl-CoA(4-) in the peroxisome. peroxisomal thiolase 2 (EC 2.3.1.176), encoded by HGNC:10606.
- choloyl-CoA(4-) + glycine -> coenzyme A(4-) + glycocholate in the peroxisome. bile acid Coenzyme A: amino acid N-acyltransferase (EC 2.3.1.65), encoded by HGNC:932.
- coenzyme A(4-) + 3alpha,7alpha-dihydroxy-24-oxo-5beta-cholestan-26-oyl-CoA -> chenodeoxycholoyl-CoA + propionyl-CoA(4-) in the peroxisome. peroxisomal thiolase 2, encoded by HGNC:10606.
- chenodeoxycholoyl-CoA + glycine -> coenzyme A(4-) + glycochenodeoxycholate in the peroxisome. bile acid Coenzyme A: amino acid N-acyltransferase (EC 2.3.1.65), encoded by HGNC:932.
- ATP(4-) + coenzyme A(4-) + 3alpha,7alpha-dihydroxy-5beta-cholestan-26-oic acid -> AMP(2-) + 3alpha,7alpha-dihydroxy-5beta-cholestan-26-oyl-CoA + diphosphate(3-) in the peroxisome. Very-long-chain-fatty-acid-CoA ligase (EC 6.2.1.7), encoded by HGNC:10996 or HGNC:10999.
- 3alpha,7alpha-dihydroxy-5beta-cholestan-26-oyl-CoA + 0.5 dioxygen -> 3alpha,7alpha-dihydroxy-5beta-cholest-24-enoyl-CoA + H2O in the peroxisome. alpha-methylacyl-CoA racemase (reductase), encoded by HGNC:451.
- 3alpha,7alpha-dihydroxy-5beta-cholest-24-enoyl-CoA + H2O + NADP(3-) -> H+ + NADPH(4-) + 3alpha,7alpha-dihydroxy-24-oxo-5beta-cholestan-26-oyl-CoA in the peroxisome. hydroxysteroid (17-beta) dehydrogenase 4, encoded by HGNC:5213.
- ATP(4-) + coenzyme A(4-) + 3alpha,7alpha,12alpha-trihydroxy-5beta-cholestan-26-oic acid -> AMP(2-) + (25R)-3alpha,7alpha,12alpha-trihydroxy-5beta-cholestan-26-oyl-CoA(4-) + diphosphate(3-) in the peroxisome. Very-long-chain-fatty-acid-CoA ligase (EC 6.2.1.7), encoded by HGNC:10996.
- (25R)-3alpha,7alpha,12alpha-trihydroxy-5beta-cholestan-26-oyl-CoA(4-) -> (25S)-3alpha,7alpha,12alpha-trihydroxy-5beta-cholestanoyl-CoA in the peroxisome. alpha-methylacyl-CoA racemase, encoded by HGNC:451.
- chenodeoxycholoyl-CoA + taurine <-> coenzyme A(4-) + taurochenodeoxycholate in the peroxisome. RE1845 (EC 2.3.1.65), no gene assigned.
- choloyl-CoA(4-) + taurine -> coenzyme A(4-) + taurocholate in the peroxisome. bile acid Coenzyme A: amino acid N-acyltransferase (EC 2.3.1.65), encoded by HGNC:932.
- cholesterol + H+ + NADPH(4-) + dioxygen -> H2O + NADP(3-) + 25-hydroxycholesterol in the endoplasmic reticulum. cholesterol 25-hydroxylase, encoded by HGNC:1907.
- NADP(3-) + 20-hydroxycholesterol -> H+ + NADPH(4-) + 7alpha-hydroxycholest-4-en-3-one in the endoplasmic reticulum. hydroxy-delta-5-steroid dehydrogenase, 3 beta- and steroid delta-isomerase 7 (EC 1.1.1.181), encoded by HGNC:18324.
- H+ + NADPH(4-) + dioxygen + (24S)-24-hydroxycholesterol -> H2O + NADP(3-) + (24S)-7alpha,24-dihydroxycholesterol in the endoplasmic reticulum. oxysterol 7-alpha-hydroxylase (EC 1.14.13.99), encoded by HGNC:2615 and HGNC:9208.
- cholesterol + H+ + NADPH(4-) + dioxygen -> H2O + NADP(3-) + (24S)-24-hydroxycholesterol in the endoplasmic reticulum. cytochrome P450, family 46, subfamily A, polypeptide 1 (EC 1.14.13.98), encoded by HGNC:2615 and HGNC:9208.
- cholesterol + H+ + NADPH(4-) + dioxygen -> H2O + NADP(3-) + 20-hydroxycholesterol in the endoplasmic reticulum. cytochrome P450, family 7, subfamily A, polypeptide 1 (EC 1.14.13.17), encoded by HGNC:2651.
- H+ + NADPH(4-) + dioxygen + 25-hydroxycholesterol -> H2O + NADP(3-) + 7alpha,25-dihydroxycholesterol in the endoplasmic reticulum. oxysterol 7alpha-hydroxylase (EC 1.14.13.100), encoded by HGNC:2596 and HGNC:9208.
- H+ + NADPH(4-) + dioxygen + 26-hydroxycholesterol -> H2O + NADP(3-) + 7alpha,26-dihydroxycholesterol in the endoplasmic reticulum. oxysterol 7alpha-hydroxylase (EC 1.14.13.17), encoded by HGNC:2596 and HGNC:9208.
- H+ + NADPH(4-) + dioxygen + 7alpha-hydroxycholest-4-en-3-one -> H2O + NADP(3-) + 7alpha,12alpha-dihydroxycholest-4-en-3-one in the endoplasmic reticulum. sterol 12-alpha-hydroxylase (EC 1.14.13.95), encoded by HGNC:2653.
- H+ + NADH(2-) + dioxygen + 7alpha-hydroxycholest-4-en-3-one -> H2O + NAD(1-) + 7alpha,12alpha-dihydroxycholest-4-en-3-one in the endoplasmic reticulum. sterol 12-alpha-hydroxylase (nadh), encoded by HGNC:2653.
- H+ + NADPH(4-) + dioxygen + 5beta-cholestane-3alpha,7alpha,12alpha-triol -> H2O + NADP(3-) + 5beta-cholestane-3alpha,7alpha,12alpha,26-tetrol in the mitochondrion. 5-beta-cholestane-3-alpha,7-alpha,12-alpha-triol 27-hydroxylase (EC 1.14.13.15), encoded by HGNC:2605.
- NADP(3-) + 5beta-cholestane-3alpha,7alpha,12alpha,26-tetrol -> H+ + NADPH(4-) + 3alpha,7alpha,12alpha-trihydroxy-5beta-cholestan-26-al in the mitochondrion. 5-beta-cholestane-3-alpha,7-alpha,12-alpha-triol 27-hydroxylase, encoded by HGNC:2605.
- NADPH(4-) + dioxygen + 3alpha,7alpha,12alpha-trihydroxy-5beta-cholestan-26-al -> H2O + NADP(3-) + 3alpha,7alpha,12alpha-trihydroxy-5beta-cholestan-26-oic acid in the mitochondrion. 5-beta-cholestane-3-alpha,7-alpha,12-alpha-triol 27-hydroxylase (EC 1.14.13.15), encoded by HGNC:2605.
- H+ + NADPH(4-) + dioxygen + 5beta-cholestane-3alpha,7alpha-diol -> H2O + NADP(3-) + 5beta-cholestane-3alpha,7alpha,26-triol in the mitochondrion. 5-beta-cytochrome P450, family 27, subfamily A, polypeptide 1 (EC 1.14.13.15), encoded by HGNC:2605.
- H+ + NADPH(4-) + dioxygen + 5beta-cholestane-3alpha,7alpha,26-triol -> 2 H2O + NADP(3-) + 3alpha,7alpha-dihydroxy-5beta-cholestan-26-al in the mitochondrion. 5-beta-cytochrome P450, family 27, subfamily A, polypeptide 1, encoded by HGNC:2605.
- NADPH(4-) + dioxygen + 3alpha,7alpha-dihydroxy-5beta-cholestan-26-al -> 3alpha,7alpha-dihydroxy-5beta-cholestan-26-oic acid + H2O + NADP(3-) in the mitochondrion. Cytochrome P450 27 (EC 1.14.13.15), encoded by HGNC:2605.
- cholesterol + H+ + NADPH(4-) + dioxygen -> H2O + NADP(3-) + 26-hydroxycholesterol in the mitochondrion. Cytochrome P450 27 (EC 1.14.13.15), encoded by HGNC:2605.

Genes: HGNC:120, HGNC:387, HGNC:388, HGNC:451, HGNC:932, HGNC:1907, HGNC:5213, HGNC:18324, HGNC:2605, HGNC:2615, HGNC:9208, HGNC:2651, HGNC:2596, HGNC:2653, HGNC:10606, HGNC:10996, HGNC:10999

Subsystem: Bile Acid Biosynthesis